Oxidative phosphorylation - Actinomyces sp. zg-332
KEGG pathway actm00190
Organism: Actinomyces sp. zg-332 (Prokaryotes > Bacteria > Actinomycetota > Actinomyces)
The steps and any description are KEGG's general ones. This genome's genes are matched to them by orthology.
Class: Metabolism > Energy metabolism

[Reactions]
Succinate + Quinone => Fumarate + Hydroquinone. Quinone + Succinate <=> Hydroquinone + Fumarate (R02164, EC 1.3.5.1). Catalysed by succinate dehydrogenase flavoprotein subunit: HCQ94_01330; succinate dehydrogenase iron-sulfur subunit: HCQ94_01335; succinate dehydrogenase cytochrome b subunit: HCQ94_01325.
Ubiquinone + NADH + H+ => Ubiquinol + NAD+. Ubiquinone + NADH + H+ + 4 H+ <=> Ubiquinol + NAD+ + 4 H+ (R11945, EC 7.1.1.2). Catalysed by NADH-quinone oxidoreductase subunit A: ndhC (HCQ94_05515); NADH-quinone oxidoreductase subunit B: HCQ94_05510; NADH-quinone oxidoreductase subunit C: HCQ94_05505; NADH-quinone oxidoreductase subunit D: HCQ94_05500; NADH-quinone oxidoreductase subunit E: nuoE (HCQ94_05495); NADH-quinone oxidoreductase subunit F: nuoF (HCQ94_05490); NADH-quinone oxidoreductase subunit G: HCQ94_05485; NADH-quinone oxidoreductase subunit H: nuoH (HCQ94_05480); NADH-quinone oxidoreductase subunit I: nuoI (HCQ94_05475); NADH-quinone oxidoreductase subunit K: nuoK (HCQ94_05465); NADH-quinone oxidoreductase subunit L: nuoL (HCQ94_05460).

[Other genes on the map]
HCQ94_01725: cytochrome ubiquinol oxidase subunit I [K00425; EC 7.1.1.7]
cydB (HCQ94_01720): cytochrome d ubiquinol oxidase subunit II [K00426; EC 7.1.1.7]
HCQ94_02000: F0F1 ATP synthase subunit alpha [K02111; EC 7.1.2.2, 7.2.2.1]
atpD (HCQ94_02010): F0F1 ATP synthase subunit beta [K02112; EC 7.1.2.2, 7.2.2.1]
HCQ94_02005: F0F1 ATP synthase subunit gamma [K02115]
atpB (HCQ94_01980): F0F1 ATP synthase subunit A [K02108]
atpE (HCQ94_01985): ATP synthase F0 subunit C [K02110]
HCQ94_05670: inorganic diphosphatase [K01507; EC 3.6.1.1]
